Purine and Pyrimidine Biosynthesis in an organism or community that the file does not name
Subsystem of P1_F1 (Mvgnu/glyclact), a genome-scale metabolic model of an organism or community that the file does not name. It holds 26 reactions and 31 genes.
The model file names no subsystems; reactions are grouped by the subsystem or pathway that their identifiers have in BiGG, VMH, KEGG or MetaCyc, so a group may be only a fragment of its pathway.

1. Adenylosuccinate synthase, EC 6.3.4.4
   L-Aspartate + GTP + IMP → N6-(1,2-Dicarboxyethyl)-AMP + GDP + 2 H+ + Phosphate  (cytosol)
   Genes: AFOLCCFP_00751
   Rhea 15753, 15754; KEGG R01135; MetaNetX MNXR95495

2. Adenylsuccinate lyase, EC 4.3.2.2
   N6-(1,2-Dicarboxyethyl)-AMP ⇌ AMP + Fumarate  (cytosol)
   Genes: AFOLCCFP_02563
   Rhea 16853, 16854; KEGG R01083; MetaNetX MNXR95493

3. Adenylosuccinate lyase, EC 4.3.2.2
   (S)-2-[5-Amino-1-(5-phospho-D-ribosyl)imidazole-4-carboxamido]succinate ⇌ 5-Amino-1-(5-Phospho-D-ribosyl)imidazole-4-carboxamide + Fumarate  (cytosol)
   Genes: AFOLCCFP_02563
   Rhea 23920, 23921; KEGG R04559; MetaNetX MNXR108966

4. Phosphoribosylaminoimidazolecarboxamide formyltransferase, EC 2.1.2.3
   10-Formyltetrahydrofolate + 5-Amino-1-(5-Phospho-D-ribosyl)imidazole-4-carboxamide ⇌ 5-Formamido-1-(5-phospho-D-ribosyl)imidazole-4-carboxamide + 5,6,7,8-Tetrahydrofolate  (cytosol)
   Genes: AFOLCCFP_02316
   Rhea 22192, 22193; KEGG R04560; MetaNetX MNXR95639

5. IMP cyclohydrolase, EC 2.1.2.3, 3.5.4.10
   H2O + IMP ⇌ 5-Formamido-1-(5-phospho-D-ribosyl)imidazole-4-carboxamide  (cytosol)
   Genes: AFOLCCFP_02316
   Rhea 18445, 18446; KEGG R01127; MetaNetX MNXR100783

6. Phosphoribosylglycinamide formyltransferase, EC 2.1.2.2
   10-Formyltetrahydrofolate + N1-(5-Phospho-D-ribosyl)glycinamide ⇌ N2-Formyl-N1-(5-phospho-D-ribosyl)glycinamide + H+ + 5,6,7,8-Tetrahydrofolate  (cytosol)
   Genes: AFOLCCFP_03147
   Rhea 15053, 15054; KEGG R04325; MetaNetX MNXR99623

7. Phosphoribosylformylglycinamidine synthase, EC 6.3.5.3
   ATP + N2-Formyl-N1-(5-phospho-D-ribosyl)glycinamide + L-Glutamine + H2O → ADP + 2-(Formamido)-N1-(5-phospho-D-ribosyl)acetamidine + L-Glutamate + 2 H+ + Phosphate  (cytosol)
   Genes: AFOLCCFP_01134 or AFOLCCFP_04691
   Rhea 17129, 17130; MetaNetX MNXR138721

8. Phosphoribosylaminoimidazole synthase, EC 6.3.3.1
   ATP + 2-(Formamido)-N1-(5-phospho-D-ribosyl)acetamidine → ADP + 5-amino-1-(5-phospho-D-ribosyl)imidazole + H+ + Phosphate  (cytosol)
   Genes: AFOLCCFP_03148
   Rhea 23032, 23033; MetaNetX MNXR138720

9. Phosphoribosylaminoimidazole carboxylase, EC 6.3.4.18
   5-amino-1-(5-phospho-D-ribosyl)imidazole + ATP + Bicarbonate → 5-phosphoribosyl-5-carboxyaminoimidazole + ADP + H+ + Phosphate  (cytosol)
   Genes: AFOLCCFP_02080
   Rhea 19317, 19318; MetaNetX MNXR95644

10. Phosphoribosylaminoimidazole carboxylase (mutase rxn), EC 5.4.99.18
   5-amino-1-(5-phospho-D-ribosyl)imidazole-4-carboxylate ⇌ 5-phosphoribosyl-5-carboxyaminoimidazole  (cytosol)
   Genes: AFOLCCFP_02079
   Rhea 13193, 13194; KEGG R07405; MetaNetX MNXR95645

11. Aspartate carbamoyltransferase, EC 2.1.3.2
   L-Aspartate + Carbamoyl phosphate → N-Carbamoyl-L-aspartate + H+ + Phosphate  (cytosol)
   Genes: AFOLCCFP_02685 or (AFOLCCFP_02684 and AFOLCCFP_02685)
   Rhea 20013, 20014; KEGG R01397; MetaNetX MNXR96080

12. Dihydroorotase, EC 3.5.2.3
   (S)-Dihydroorotate + H2O ⇌ N-Carbamoyl-L-aspartate + H+  (cytosol)
   Genes: AFOLCCFP_01853 or AFOLCCFP_02728 or AFOLCCFP_03422
   Rhea 24296, 24297; KEGG R01993; MetaNetX MNXR97428

13. CTP synthase (glutamine), EC 6.3.4.2
   ATP + L-Glutamine + H2O + UTP → ADP + CTP + L-Glutamate + 2 H+ + Phosphate  (cytosol)
   Genes: AFOLCCFP_04577
   Rhea 26426, 26427; KEGG R00573; MetaNetX MNXR96945

14. Dihydoorotic acid dehydrogenase (quinone8)
   (S)-Dihydroorotate + Ubiquinone-8 → Orotate + Ubiquinol-8  (cytosol)
   Genes: AFOLCCFP_00937
   Rhea 28687, 28688; MetaNetX MNXR97418

15. Orotate phosphoribosyltransferase, EC 2.4.2.10
   Orotidine 5'-phosphate + Diphosphate ⇌ Orotate + 5-Phospho-alpha-D-ribose 1-diphosphate  (cytosol)
   Genes: AFOLCCFP_03846
   Rhea 10380, 10381; KEGG R01870; MetaNetX MNXR102231

16. Glutamine phosphoribosyldiphosphate amidotransferase, EC 2.4.2.14
   L-Glutamine + H2O + 5-Phospho-alpha-D-ribose 1-diphosphate → L-Glutamate + Diphosphate + 5-Phospho-beta-D-ribosylamine  (cytosol)
   Genes: AFOLCCFP_00612
   Rhea 14905, 14906; KEGG R01072; MetaNetX MNXR100287

17. Phosphoribosylglycinamide synthase, EC 6.3.4.13
   ATP + Glycine + 5-Phospho-beta-D-ribosylamine ⇌ ADP + N1-(5-Phospho-D-ribosyl)glycinamide + H+ + Phosphate  (cytosol)
   Genes: AFOLCCFP_02315
   KEGG R04144; MetaNetX MNXR103139

18. GAR transformylase-T, EC 2.1.2.-
   ATP + Formate + N1-(5-Phospho-D-ribosyl)glycinamide → ADP + N2-Formyl-N1-(5-phospho-D-ribosyl)glycinamide + H+ + Phosphate  (cytosol)
   Genes: AFOLCCFP_01505
   Rhea 24829, 24830; KEGG R06974; MetaNetX MNXR100042

19. Dihydroorotic acid (menaquinone-8)
   (S)-Dihydroorotate + Menaquinone 8 → Menaquinol 8 + Orotate  (cytosol)
   Genes: AFOLCCFP_00937
   Rhea 29199, 29200; MetaNetX MNXR97421

20. IMP dehydrogenase, EC 1.1.1.205
   H2O + IMP + NAD+ → H+ + NADH + Xanthosine 5'-phosphate  (cytosol)
   Genes: AFOLCCFP_01267
   Rhea 11708, 11709; KEGG R01130; MetaNetX MNXR100830

21. GMP synthase, EC 6.3.5.2
   ATP + Ammonium + Xanthosine 5'-phosphate → AMP + GMP + 2 H+ + Diphosphate  (cytosol)
   Genes: AFOLCCFP_00465 or AFOLCCFP_01266
   Rhea 18301, 18302; KEGG R01230; MetaNetX MNXR100383

22. GMP synthase, EC 6.3.5.2
   ATP + L-Glutamine + H2O + Xanthosine 5'-phosphate → AMP + L-Glutamate + GMP + 2 H+ + Diphosphate  (cytosol)
   Genes: AFOLCCFP_00465 or AFOLCCFP_01266
   Rhea 11680, 11681; KEGG R01231; MetaNetX MNXR100384

23. Orotidine-5'-phosphate decarboxylase, EC 4.1.1.23
   H+ + Orotidine 5'-phosphate → CO2 + UMP  (cytosol)
   Genes: AFOLCCFP_00331
   Rhea 11596, 11597; KEGG R00965; MetaNetX MNXR102190

24. Phosphoribosylaminoimidazolesuccinocarboxamide synthase, EC 6.3.2.6
   5-amino-1-(5-phospho-D-ribosyl)imidazole-4-carboxylate + L-Aspartate + ATP → (S)-2-[5-Amino-1-(5-phospho-D-ribosyl)imidazole-4-carboxamido]succinate + ADP + H+ + Phosphate  (cytosol)
   Genes: AFOLCCFP_03427
   Rhea 22628, 22629; KEGG R04591; MetaNetX MNXR108987

25. Pseudouridine kinase
   ATP + Pseudouridine → ADP + H+ + Pseudouridine 5 phosphate  (cytosol)
   Genes: AFOLCCFP_02297

26. YUMP synthetase
   Alpha-D-Ribose 5-phosphate + Uracil ⇌ H2O + Pseudouridine 5 phosphate  (cytosol)
   Genes: AFOLCCFP_02298 or AFOLCCFP_02444 or (AFOLCCFP_00529 and AFOLCCFP_02950 and AFOLCCFP_04147)
   MetaNetX MNXR103310

Genes: AFOLCCFP_02563, AFOLCCFP_00751, AFOLCCFP_02316, AFOLCCFP_02080, AFOLCCFP_02079, AFOLCCFP_02685, AFOLCCFP_02684, AFOLCCFP_04577, AFOLCCFP_00937, AFOLCCFP_01853, AFOLCCFP_02728, AFOLCCFP_03422, AFOLCCFP_03147, AFOLCCFP_01505, AFOLCCFP_00612, AFOLCCFP_00465, AFOLCCFP_01266, AFOLCCFP_01267, AFOLCCFP_00331, AFOLCCFP_03846, AFOLCCFP_02315, AFOLCCFP_03148, AFOLCCFP_03427, AFOLCCFP_01134, AFOLCCFP_04691, AFOLCCFP_02297, AFOLCCFP_02298, AFOLCCFP_02444, AFOLCCFP_00529, AFOLCCFP_02950, AFOLCCFP_04147